One subsystem of Enterobacter-Hormaechei (paromita98/RECONSTRUCTION-OF-GENOME-SCALE-METABOLIC-MODEL), a genome-scale metabolic model of Enterobacter hormaechei: 18 reactions and 5 genes.

1. Adenosine:phosphate alpha-D-ribosyltransferase, EC 2.4.2.1
   Phosphate + Adenosine <-> Adenine + Ribose 1-phosphate  (cytosol)
   Genes: NZ_CP035385_1_3541166_3540438 or NZ_CP035385_1_622568_623284

2. AMP:diphosphate phospho-D-ribosyltransferase, EC 2.4.2.7
   Adenine + PRPP -> PPi + H+ + AMP  (cytosol)
   Genes: NZ_CP035385_1_1081823_1082359

3. Deoxyadenosine:orthophosphate ribosyltransferase, EC 2.4.2.1
   Phosphate + Deoxyadenosine <-> Adenine + deoxyribose-1-phosphate  (cytosol)
   Genes: NZ_CP035385_1_3541166_3540438 or NZ_CP035385_1_622568_623284

4. Deoxyguanosine:orthophosphate ribosyltransferase, EC 2.4.2.1
   Phosphate + Deoxyguanosine <-> Guanine + deoxyribose-1-phosphate  (cytosol)
   Genes: NZ_CP035385_1_3541166_3540438 or NZ_CP035385_1_619858_621162 or NZ_CP035385_1_622568_623284

5. GMP:diphosphate 5-phospho-alpha-D-ribosyltransferase, EC 2.4.2.22
   PRPP + Guanine -> PPi + H+ + GMP  (cytosol)
   Genes: NZ_CP035385_1_1081823_1082359 or NZ_CP035385_1_886522_886977

6. guanosine:phosphate alpha-D-ribosyltransferase, EC 2.4.2.1
   Phosphate + Guanosine <-> Ribose 1-phosphate + Guanine  (cytosol)
   Genes: NZ_CP035385_1_3541166_3540438 or NZ_CP035385_1_622568_623284

7. inosine:phosphate alpha-D-ribosyltransferase, EC 2.4.2.1
   Phosphate + Inosine <-> Ribose 1-phosphate + HYXN  (cytosol)
   Genes: NZ_CP035385_1_3541166_3540438 or NZ_CP035385_1_622568_623284

8. IMP:diphosphate phospho-D-ribosyltransferase, EC 2.4.2.8
   PRPP + HYXN -> PPi + H+ + IMP  (cytosol)

9. Deoxyinosine:orthophosphate ribosyltransferase, EC 2.4.2.1
   Phosphate + Deoxyinosine <-> HYXN + deoxyribose-1-phosphate  (cytosol)
   Genes: NZ_CP035385_1_3541166_3540438 or NZ_CP035385_1_619858_621162 or NZ_CP035385_1_622568_623284

10. deoxyuridine:orthophosphate 2-deoxy-D-ribosyltransferase, EC 2.4.2.1
   Phosphate + Deoxyuridine <-> Uracil + deoxyribose-1-phosphate  (cytosol)
   Genes: NZ_CP035385_1_3541166_3540438 or NZ_CP035385_1_619858_621162 or NZ_CP035385_1_622568_623284

11. purine-nucleoside:phosphate ribosyltransferase, EC 2.4.2.1
   Phosphate + Nebularine <-> Ribose 1-phosphate + Purine  (cytosol)
   Genes: NZ_CP035385_1_3541166_3540438 or NZ_CP035385_1_622568_623284

12. N-Ribosylnicotinamide:orthophosphate ribosyltransferase, EC 2.4.2.1
   Phosphate + N-Ribosylnicotinamide -> H+ + Ribose 1-phosphate + Nicotinamide  (cytosol)
   Genes: NZ_CP035385_1_3541166_3540438 or NZ_CP035385_1_622568_623284

13. Nicotinate D-ribonucleoside:orthophosphate ribosyltransferase, EC 2.4.2.1
   Phosphate + Nicotinate D-ribonucleoside -> H+ + Ribose 1-phosphate + Niacin  (cytosol)
   Genes: NZ_CP035385_1_3541166_3540438 or NZ_CP035385_1_622568_623284

14. Xanthosine:orthophosphate ribosyltransferase, EC 2.4.2.1
   Phosphate + Xanthosine -> Ribose 1-phosphate + XAN  (cytosol)
   Genes: NZ_CP035385_1_3541166_3540438 or NZ_CP035385_1_622568_623284

15. XMP:pyrophosphate phosphoribosyltransferase, EC 2.4.2.22
   PRPP + XAN -> PPi + H+ + XMP  (cytosol)
   Genes: NZ_CP035385_1_886522_886977

16. 6-thioinosine 5'-monophosphate:diphosphate phospho-D-ribosyltransferase, EC 2.4.2.8
   PRPP + Mercaptopurine <-> PPi + 6-Thioinosine 5'-monophosphate  (cytosol)

17. 6-methylthiopurine 5'-monophosphate ribonucleotide:diphosphate phospho-D-ribosyltransferase, EC 2.4.2.8
   PRPP + 6-Methylmercaptopurine -> PPi + 6-Methylthioinosine-5'-monophosphate  (cytosol)

18. 6-thioguanosine monophosphate:diphosphate phospho-D-ribosyltransferase, EC 2.4.2.8
   PRPP + Thioguanine <-> PPi + 6-Thioguanosine monophosphate  (cytosol)

Genes: NZ_CP035385_1_1081823_1082359, NZ_CP035385_1_886522_886977, NZ_CP035385_1_3541166_3540438, NZ_CP035385_1_622568_623284, NZ_CP035385_1_619858_621162

Subsystem: guanine and guanosine salvage